One subsystem of Lactobacillus reuteri strain 107j (Tjmoutinho/Lactobacillus), a genome-scale metabolic model of Limosilactobacillus reuteri: 7 reactions and 9 genes.
The model file names no subsystems; reactions are grouped by the subsystem or pathway that their identifiers have in BiGG, VMH, KEGG or MetaCyc, so a group may be only a fragment of its pathway.

1. dTTP:alpha-D-glucose-1-phosphate thymidylyltransferase, EC 2.7.7.24
   Glucose-1-phosphate + TTP ⇌ PPi + dTDPglucose  (cytosol)
   Genes: 1598_._332_._peg_._758

2. dTDPglucose 4,6-hydro-lyase, EC 4.2.1.46
   dTDPglucose → H2O + dTDP-4-oxo-6-deoxy-D-glucose  (cytosol)
   Genes: 1598_._332_._peg_._760

3. dTDP-4-dehydro-6-deoxy-D-glucose 3,5-epimerase, EC 5.1.3.13
   dTDP-4-oxo-6-deoxy-D-glucose ⇌ dTDP-4-oxo-L-rhamnose  (cytosol)
   Genes: 1598_._332_._peg_._759

4. dTDP-6-deoxy-L-mannose:NADP+ 4-oxidoreductase, EC 1.1.1.133
   NADP + dTDP-rhamnose ⇌ NADPH + H+ + dTDP-4-oxo-L-rhamnose  (cytosol)
   Genes: 1598_._332_._peg_._761 or 1598_._332_._peg_._761

5. 1D-myo-Inositol 3-phosphate phosphohydrolase, EC 3.1.3.25
   H2O + Inositol 3-phosphate → Phosphate + L-Inositol  (cytosol)
   Genes: 1598_._332_._peg_._31

6. ATP:streptomycin 6-phosphotransferase, EC 2.7.1.72
   ATP + Streptomycin ⇌ ADP + Streptomycin 6-phosphate  (cytosol)
   Genes: 1598_._332_._peg_._1362 or 1598_._332_._peg_._631 or 1598_._332_._peg_._884

7. ATP:D-glucose 6-phosphotransferase, EC 2.7.1.1, 2.7.1.2
   ATP + D-Glucose ⇌ ADP + H+ + D-glucose-6-phosphate  (cytosol)
   Genes: 1598_._332_._peg_._403

Subsystem: Streptomycin biosynthesis